Exchange and demand reactions in Limosilactobacillus reuteri
Subsystem of Lreu_ca (Lactobacillus_reuteri_MM41A_GEM), a genome-scale metabolic model of Limosilactobacillus reuteri. It holds 146 reactions.

Boundary reactions, extracellular space, both ways: (R)-Propane-1,2-diol; D-Glucose; H2O; 1,3-Propanediol; H+; 2-Phosphoglycolate; L-Leucine; 3 Hydroxyphenylacetic acid; L-alanine-D-glutamate-meso-2,6-diaminoheptanedioate; 4-Aminobenzoate; L-Alanine; Chloride; L-alanine-D-glutamate-meso-2,6-diaminoheptanedioate-D-alanine; 5-Methylthio-D-ribose; Dextrin; L-Arabinose; L Arabinitol; 4-Aminobutanoate; Acetaldehyde; N-Acetyl-D-glucosamine; Choline; Phosphate; Riboflavin; R Acetoin; Ammonium; 2-Oxoglutarate; L-Malate; D-Alanyl-D-alanine; D-Alanine; L-Glutamine; Glycine; L-Serine; L-Threonine; L-Arginine; Cys-Gly; Maltose; Maltotriose; N-Acetyl-D-glucosamine(anhydrous)N-Acetylmuramic acid; Fe3+; L-Lysine; Ornithine; L-Aspartate; L-Phenylalanine; Potassium; L-Proline; Beta-Alanine; Cellobiose; Butyrate (n-C4:0); Benzyl alcohol; Benzoate; Calcium; Catechol; Cellulose (n=6 repeating units); Chorismate; Magnesium; Mn2+; Co2+; Zinc; Succinate; CO2; Coenzyme A; Cytosine; Cu2+; O2; L-Glutamate; Cytidine; Diacetyl; Deoxycytidine; Dimethyl sulfide; Dimethyl sulfoxide; Deoxyribose; D-Serine; D-Galacturonate; Ethanolamine; Fe2+; D-Fructose; D-Galactose; Beta D-Galactose; D-Glucosamine; D-Gluconate; D Gluconate; D-Glucuronate; Glycine betaine; Glycolate; Glycerol; Guanine; Hydrogen sulfide; L-Histidine; Hypoxanthine; L-Isoleucine; Lactose; Maltohexaose; Maltopentaose; Maltotetraose; D-Mannose; Two linked disacharide pentapeptide murein units (uncrosslinked, middle of chain); Two disacharide linked murein units, pentapeptide crosslinked tetrapeptide (A2pm->D-ala) (middle of chain); Two disacharide linked murein units, pentapeptide corsslinked tripeptide (A2pm->A2pm) (middle of chain); Three linked disacharide pentapeptide murein units (uncrosslinked, middle of chain); Three disacharide linked murein units (pentapeptide crosslinked tetrapeptide (A2pm->D-ala) tetrapeptide corsslinked tetrapeptide (A2pm->D-ala)) (middle of chain); Melibiose; L-Methionine; L Methionine S oxide; L methionine R oxide; S-Methyl-L-methionine; D-Mannitol; Molybdate; Undecaprenyl-diphospho-N-acetylmuramoyl-(N-acetylglucosamine)-L-ala-D-glu-meso-2,6-diaminopimeloyl-D-ala-D-ala; Undecaprenyl diphosphate; Methanesulfonate; Nitrous oxide; NMN; Nitrite; UMP; Nitrate; Uridine; (R)-Pantothenate; Propanal; O-Phospho-L-serine; Putrescine; Pyruvate; Sulfate; Urate; L-Tryptophan; L-Tyrosine; L-Valine; Raffinose; Spermidine; D-Ribose; D-Sorbitol; Shikimate; Sulfur; Sucrose; Thiamin; Thymidine; Thymine; Trehalose; Thiosulfate; Uracil; Xanthine; D-Xylose.

Boundary reactions, cytosol, leaves the system: 5'-deoxyribose; Bis-molybdopterin guanine dinucleotide; Lipoate (protein bound); (2R,4S)-2-methyl-2,3,3,4-tetrahydroxytetrahydrofuran; Siroheme.